Phenylalanine metabolism in Homo sapiens
Subsystem of blankName (saracardoso/Metabolic_Models), a genome-scale metabolic model of Homo sapiens. It holds 6 reactions and 3 genes.

reaction | equation | compartment | EC | gene rule | PMID
MAR01616: Phenylalanine Transaminase, Mitochondrial | AKG + phenylalanine <=> glutamate + phenylpyruvate | mitochondria | 2.6.1.58 | GOT2 or TAT | -
MAR09936: Formation of Phenyl-Lactate | NAD+ + Phenyllactate => H+ + NADH + phenylpyruvate | cytosol | 1.1.1.28 | - | - Closed in the default model.
MAR09971: Hydroxylation of 3- (3-Hydroxyphenyl)Propionate | H+ + NADPH + O2 + 3-(3-Hydroxy-Phenyl)Propionate => H2O + NADP+ + 3-(3-Hydroxy-Phenyl)Propionate Hydroxy Derivative | cytosol | 3.1.1.4 | - | 11375750
MAR10443: Glucuronidation of 3- (3-Hydroxyphenyl)Propionate Hydroxy Derivative | UDP-glucuronate + 3-(3-Hydroxy-Phenyl)Propionate Hydroxy Derivative => H+ + UDP + 3-(3-Hydroxy-Phenyl)Propionate Hydroxy Derivative Glucuronide | cytosol | - | - | 11375750
MAR11295: Phenylacetate Coenzyme A Ligase, Mitochondrial | ATP + CoA + phenylacetate => AMP + PPi + phenylacetyl-CoA | mitochondria | - | - | - Closed in the default model.
MAR10459: Glycine-N-Acetyltransferase | glycine + phenylacetyl-CoA => CoA + H+ + phenylacetylglycine | mitochondria | - | GLYAT | 18854818, 21591676 Closed in the default model.